SRR9275060.asm1 (Gibbons-Lab/2021_microbiome_course_data): Central Metabolism
Organism: an organism or community that the file does not name
6 reactions and 8 genes.
The model file names no subsystems; reactions are grouped by the subsystem or pathway that their identifiers have in BiGG, VMH, KEGG or MetaCyc, so a group may be only a fragment of its pathway.

- 3-Hydroxypropanal + H+ + NADH <=> 1,3-Propanediol + NAD+ in the cytosol. 1,3-propanediol dehydrogenase (EC 1.1.1.202), encoded by k141_56_69.
- Butanoyl-CoA <=> Isobutyryl-CoA in the cytosol. Isobutyryl-CoA mutase (EC 5.4.99.13), encoded by k141_127_31.
- Myo-Inositol + NAD+ => 2-Inosose + H+ + NADH in the cytosol. Inositol 2-dehydrogenase (EC 1.1.1.18), no gene assigned.
- Acetoacetate + Succinyl-CoA <=> Acetoacetyl-CoA + Succinate in the cytosol. 3-oxoacid CoA-transferase (Succinyl-CoA: acetoacetate) (EC 2.8.3.5), encoded by k141_99_277.
- 2 H+ [periplasm] + Menaquinone 8 [cytosol] + Succinate [cytosol] => Fumarate [cytosol] + 2 H+ [cytosol] + Menaquinol 8 [cytosol]. Fumarate reductase / succinate dehydrogenase (irreversible) (periplasmic, membrane potential dissipating), encoded by k141_99_230 or (k141_56_56 and k141_56_57 and k141_56_58).
- ATP + Phosphate + Pyruvate => AMP + H+ + Phosphoenolpyruvate + Diphosphate in the cytosol. Pyruvate,phosphate dikinase. (EC 2.7.9.1), encoded by k141_14_3.

Genes: k141_56_69, k141_99_230, k141_56_56, k141_56_57, k141_56_58, k141_127_31, k141_99_277, k141_14_3